Fructose and mannose metabolism in Blochmannia vafer (strain BVAF)
Subsystem of Path2Models BMID000000142038, a genome-scale metabolic model of Blochmannia vafer (strain BVAF). It holds 8 reactions and 6 genes.
The model assigns no subsystems; reactions are grouped by the KEGG pathway of their KEGG reaction, so a group may be only a fragment of its pathway. Arrows are two-way because the pipeline did not curate directions.

reaction | equation | compartment | EC | gene rule | PMID
MNXR2184_i: D-fructose-1,6-bisphosphate D-glyceraldehyde-3-phosphate-lyase (glycerone-phosphate-forming) | D-fructofuranose 1,6-bisphosphate(4-) <-> D-glyceraldehyde 3-phosphate + glycerone phosphate | intracellular | 4.1.2.13 | BVAF_257 | -
MNXR5115_i: D-glyceraldehyde-3-phosphate aldose-ketose-isomerase | glycerone phosphate <-> D-glyceraldehyde 3-phosphate | intracellular | 5.3.1.1 | BVAF_604 | -
MNXR2185_i: D-Fructose 1-phosphate D-glyceraldehyde-3-phosphate-lyase | D-glyceraldehyde + glycerone phosphate <-> D-fructofuranose 1-phosphate(2-) | intracellular | 4.1.2.13 | BVAF_257 | -
MNXR39694_i: ATP:D-fructose-6-phosphate 1-phosphotransferase | H(+) + D-fructofuranose 1,6-bisphosphate(4-) + ADP <-> ATP + beta-D-fructofuranose 6-phosphate(2-) | intracellular | 2.7.1.11 | BVAF_605 | -
MNXR39683_i: D-Fructose-1,6-bisphosphate 1-phosphohydrolase | H2O + D-fructofuranose 1,6-bisphosphate(4-) <-> beta-D-fructofuranose 6-phosphate(2-) + phosphate | intracellular | 3.1.3.11 | BVAF_605 | -
MNXR39690_i: diphosphate:D-fructose-6-phosphate 1-phosphotransferase | H(+) + D-fructofuranose 1,6-bisphosphate(4-) + phosphate <-> diphosphate(3-) + beta-D-fructofuranose 6-phosphate(2-) | intracellular | 2.7.1.90 | BVAF_605 | -
MNXR15097_i: Protein-N(pai)-phosphohistidine:sugar N(pai)-phosphotransferase | 2 H(+) + D-mannopyranose 6-phosphate(2-) + Protein histidine <-> D-mannopyranose + Protein N(pi)-phospho-L-histidine | intracellular | 2.7.1.69 | BVAF_446 or BVAF_447 or BVAF_448 | -
MNXR2949_i: ATP:D-mannose 6-phosphotransferase | H(+) + D-mannopyranose 6-phosphate(2-) + ADP <-> D-mannopyranose + ATP | intracellular | 2.7.1.1, 2.7.1.7 | BVAF_446 or BVAF_447 or BVAF_448 | -